One subsystem of MAGs_co_5657 (ParkinsonLab/ChickenGIT_modeling), a genome-scale metabolic model of an organism or community that the file does not name: 65 reactions and 6 genes.

- H+ + NADH + (2E)-Dodecenoyl-[acp] => NAD + Dodecanoyl-ACP in the cytosol. Dodecanoyl-[acyl-carrier protein]:malonyl-CoA C-acyltransferase(decarboxylating, oxoacyl- and enoyl-reducing) (EC 1.3.1.9), encoded by MAGs_co_5657_fna2_19221_18301 or MAGs_co_5657_fna4_49994_49233.
- H+ + Dodecanoyl-ACP + Malonyl-acyl-carrierprotein- => CO2 + 3-oxotetradecanoyl-acp + ACP in the cytosol. dodecanoyl-[acyl-carrier-protein]:malonyl-[acyl-carrier-protein] C-acyltransferase (decarboxylating) (EC 2.3.1.179, 2.3.1.41), encoded by MAGs_co_5657_fna12_4478_5752 or MAGs_co_5657_fna2_19221_18301 or MAGs_co_5657_fna5_27009_27977.
- NADP + HMA <=> H+ + NADPH + 3-oxotetradecanoyl-acp in the cytosol. (3R)-3-Hydroxytetradecanoyl-[acyl-carrier-protein]:NADP+ oxidoreductase (EC 1.1.1.100), encoded by MAGs_co_5657_fna2_18252_17521 or MAGs_co_5657_fna2_19221_18301.
- H2O + Dodecanoyl-ACP => H+ + ACP + ddca in the cytosol. Dodecanoyl-[acyl-carrier-protein] hydrolase (EC 3.1.2.21), encoded by MAGs_co_5657_fna2_2592_766.
- (R)-3-Hydroxybutanoyl-[acyl-carrier protein] => H2O + But-2-enoyl-[acyl-carrier protein] in the cytosol. (3R)-3-Hydroxybutanoyl-[acyl-carrier-protein] hydro-lyase (EC 4.2.1.59, 4.2.1.58, 4.2.1.60, 4.2.1.61), no gene assigned.
- H+ + NADH + But-2-enoyl-[acyl-carrier protein] => NAD + Butyryl-ACP in the cytosol. Butyryl-[acyl-carrier protein]:malonyl-CoA C-acyltransferase(decarboxylating, oxoacyl- and enoyl-reducing) (EC 1.3.1.9), encoded by MAGs_co_5657_fna2_19221_18301 or MAGs_co_5657_fna4_49994_49233.
- H+ + Butyryl-ACP + Malonyl-acyl-carrierprotein- => CO2 + 3-Oxohexanoyl-[acp] + ACP in the cytosol. butyryl-[acyl-carrier protein]:malonyl-[acyl-carrier-protein] C-acyltransferase (decarboxylating) (EC 2.3.1.179, 2.3.1.41), encoded by MAGs_co_5657_fna12_4478_5752 or MAGs_co_5657_fna2_19221_18301 or MAGs_co_5657_fna5_27009_27977.
- NADP + D-3-Hydroxyhexanoyl-[acp] <=> H+ + NADPH + 3-Oxohexanoyl-[acp] in the cytosol. (3R)-3-Hydroxyhexanoyl-[acyl-carrier-protein]:NADP+ oxidoreductase (EC 1.1.1.100), encoded by MAGs_co_5657_fna2_18252_17521 or MAGs_co_5657_fna2_19221_18301.
- H+ + NADPH + But-2-enoyl-[acyl-carrier protein] => NADP + Butyryl-ACP in the cytosol. Butyryl-[acyl-carrier protein]:malonyl-CoA C-acyltransferase(decarboxylating, oxoacyl- and enoyl-reducing and thioester-hydrolysing) (EC 1.3.1.39, 1.3.1.10), encoded by MAGs_co_5657_fna4_49994_49233.
- (R)-3-Hydroxyacyl-[acyl-carrier protein] <=> H2O + But-2-enoyl-[acyl-carrier protein] in the cytosol. 3-hydroxyacyl-[acyl-carrier-protein] dehydratase (n-C4:0) (EC 4.2.1.59, 4.2.1.58, 4.2.1.60, 4.2.1.61), no gene assigned.
- D-3-Hydroxyhexanoyl-[acp] <=> H2O + (2E)-Hexenoyl-[acp] in the cytosol. (3R)-3-Hydroxybutanoyl-[acyl-carrier-protein] hydro-lyase (EC 2.3.1.85, 2.3.1.86), encoded by MAGs_co_5657_fna2_19221_18301.
- H+ + NADH + (2E)-Hexenoyl-[acp] => NAD + Hexanoyl-ACP in the cytosol. Hexanoyl-[acyl-carrier protein]:malonyl-CoA C-acyltransferase(decarboxylating, oxoacyl- and enoyl-reducing) (EC 1.3.1.9), encoded by MAGs_co_5657_fna2_19221_18301 or MAGs_co_5657_fna4_49994_49233.
- H+ + Hexanoyl-ACP + Malonyl-acyl-carrierprotein- => CO2 + 3-oxooctanoyl-acp + ACP in the cytosol. hexanoyl-[acyl-carrier protein]:malonyl-[acyl-carrier-protein] C-acyltransferase (decarboxylating) (EC 2.3.1.179, 2.3.1.41), encoded by MAGs_co_5657_fna12_4478_5752 or MAGs_co_5657_fna2_19221_18301 or MAGs_co_5657_fna5_27009_27977.
- NADP + (R)-3-Hydroxyoctanoyl-[acyl-carrier protein] <=> H+ + NADPH + 3-oxooctanoyl-acp in the cytosol. (3R)-3-Hydroxyoctanoyl-[acyl-carrier-protein]:NADP+ oxidoreductase (EC 1.1.1.100), encoded by MAGs_co_5657_fna2_18252_17521 or MAGs_co_5657_fna2_19221_18301.
- H+ + NADPH + (2E)-Hexenoyl-[acp] => NADP + Hexanoyl-ACP in the cytosol. Hexanoyl-[acyl-carrier protein]:oxoacyl- and enoyl-reducing and thioester-hydrolysing) (EC 2.3.1.86, 2.3.1.85), encoded by MAGs_co_5657_fna2_19221_18301 or MAGs_co_5657_fna4_49994_49233.
- R-3-hydroxypalmitoyl-acyl-carrierprotein- <=> H2O + (2E)-Hexadecenoyl-[acp] in the cytosol. (3R)-3-Hydroxypalmitoyl-[acyl-carrier-protein] hydro-lyase (EC 2.3.1.85, 2.3.1.86), encoded by MAGs_co_5657_fna2_19221_18301.
- H+ + NADH + (2E)-Hexadecenoyl-[acp] => NAD + hexadecanoyl-acp in the cytosol. Hexadecanoyl-[acyl-carrier protein]:malonyl-CoA C-acyltransferase(decarboxylating, oxoacyl- and enoyl-reducing) (EC 1.3.1.9), encoded by MAGs_co_5657_fna2_19221_18301 or MAGs_co_5657_fna4_49994_49233.
- H+ + NADPH + (2E)-Hexadecenoyl-[acp] => NADP + hexadecanoyl-acp in the cytosol. Hexadecanoyl-[acyl-carrier protein:malonyl-CoA C-acyltransferase(decarboxylating, oxoacyl- and enoyl-reducing and thioester-hydrolysing) (EC 2.3.1.86, 2.3.1.85), encoded by MAGs_co_5657_fna2_19221_18301 or MAGs_co_5657_fna4_49994_49233.
- H+ + NADH + (2E)-Hexadecenoyl-[acp] => NAD + Palmitoyl-ACP in the cytosol. trans hexadecenoyl-[acp] reductase (EC 1.3.1.9), encoded by MAGs_co_5657_fna4_49994_49233.
- H+ + NADPH + (2E)-Hexadecenoyl-[acp] <=> NADP + Palmitoyl-ACP in the cytosol. trans hexadecenoyl-[acp] reductase (NADPH, B-specific) (EC 1.3.1.10, 1.3.1.104, 1.3.1.39), encoded by MAGs_co_5657_fna4_49994_49233.
- (R)-3-Hydroxyoctanoyl-[acyl-carrier protein] => H2O + (2E)-Octenoyl-[acp] in the cytosol. (3R)-3-Hydroxybutanoyl-[acyl-carrier-protein] hydro-lyase (EC 2.3.1.85, 2.3.1.86), encoded by MAGs_co_5657_fna2_19221_18301.
- H+ + NADH + (2E)-Octenoyl-[acp] => NAD + Octanoyl-ACP in the cytosol. Octanoyl-[acyl-carrier protein]:malonyl-CoA C-acyltransferase(decarboxylating, oxoacyl- and enoyl-reducing) (EC 1.3.1.9), encoded by MAGs_co_5657_fna2_19221_18301 or MAGs_co_5657_fna4_49994_49233.
- H+ + Octanoyl-ACP + Malonyl-acyl-carrierprotein- => CO2 + 3-oxodecanoyl-acp + ACP in the cytosol. Octanoyl-[acyl-carrier protein]:malonyl-[acyl-carrier-protein] C-acyltransferase (decarboxylating) (EC 2.3.1.179, 2.3.1.41), encoded by MAGs_co_5657_fna12_4478_5752 or MAGs_co_5657_fna2_19221_18301 or MAGs_co_5657_fna5_27009_27977.
- H+ + NADPH + 3-oxodecanoyl-acp => NADP + (R)-3-Hydroxydecanoyl-[acyl-carrier protein] in the cytosol. (3R)-3-Hydroxydecanoyl-[acyl-carrier-protein]:NADP+ oxidoreductase (EC 1.1.1.100), encoded by MAGs_co_5657_fna2_18252_17521 or MAGs_co_5657_fna2_19221_18301.
- (R)-3-Hydroxydecanoyl-[acyl-carrier protein] <=> H2O + (2E)-Decenoyl-[acp] in the cytosol. (3R)-3-Hydroxybutanoyl-[acyl-carrier-protein] hydro-lyase (EC 2.3.1.85, 2.3.1.86), encoded by MAGs_co_5657_fna2_19221_18301.
- H+ + NADH + (2E)-Decenoyl-[acp] => NAD + Decanoyl-ACP in the cytosol. Decanoyl-[acyl-carrier protein]:malonyl-CoA C-acyltransferase(decarboxylating, oxoacyl- and enoyl-reducing) (EC 1.3.1.9), encoded by MAGs_co_5657_fna2_19221_18301 or MAGs_co_5657_fna4_49994_49233.
- H+ + Decanoyl-ACP + Malonyl-acyl-carrierprotein- => CO2 + 3-oxododecanoyl-acp + ACP in the cytosol. Decanoyl-[acyl-carrier protein]:malonyl-[acyl-carrier-protein] C-acyltransferase (decarboxylating) (EC 2.3.1.179, 2.3.1.41), encoded by MAGs_co_5657_fna12_4478_5752 or MAGs_co_5657_fna2_19221_18301 or MAGs_co_5657_fna5_27009_27977.
- NADP + D-3-Hydroxydodecanoyl-[acp] <=> H+ + NADPH + 3-oxododecanoyl-acp in the cytosol. (3R)-3-Hydroxydodecanoyl-[acyl-carrier-protein]:NADP+ oxidoreductase (EC 1.1.1.100), encoded by MAGs_co_5657_fna2_18252_17521 or MAGs_co_5657_fna2_19221_18301.
- H2O + Decanoyl-ACP => H+ + ACP + Decanoate in the cytosol. fatty-acyl-ACP hydrolase (EC 3.1.2.14), no gene assigned.
- H+ + NADPH + (2E)-Decenoyl-[acp] => NADP + Decanoyl-ACP in the cytosol. Decanoyl-[acyl-carrier protein]:malonyl-CoA C-acyltransferase(decarboxylating, oxoacyl- and enoyl-reducing and thioester-hydrolysing) (EC 2.3.1.86, 2.3.1.85), encoded by MAGs_co_5657_fna2_19221_18301 or MAGs_co_5657_fna4_49994_49233.
- H2O + Octanoyl-ACP => H+ + ACP + octanoate in the cytosol. fatty-acyl-ACP hydrolase (EC 3.1.2.14), no gene assigned.
- H+ + NADPH + (2E)-Octenoyl-[acp] => NADP + Octanoyl-ACP in the cytosol. Octanoyl-[acyl-carrier protein]:malonyl-CoA C-acyltransferase(decarboxylating, oxoacyl- and enoyl-reducing and thioester-hydrolysing) (EC 2.3.1.86, 2.3.1.85), encoded by MAGs_co_5657_fna2_19221_18301 or MAGs_co_5657_fna4_49994_49233.
- HMA <=> H2O + (2E)-Tetradecenoyl-[acp] in the cytosol. (3R)-3-Hydroxypalmitoyl-[acyl-carrier-protein] hydro-lyase (EC 2.3.1.85, 2.3.1.86), encoded by MAGs_co_5657_fna2_19221_18301.
- H+ + NADH + (2E)-Tetradecenoyl-[acp] => NAD + Myristoyl-ACP in the cytosol. Tetradecanoyl-[acyl-carrier protein]:malonyl-CoA C-acyltransferase(decarboxylating, oxoacyl- and enoyl-reducing) (EC 1.3.1.9), encoded by MAGs_co_5657_fna2_19221_18301 or MAGs_co_5657_fna4_49994_49233.
- H+ + Myristoyl-ACP + Malonyl-acyl-carrierprotein- => CO2 + 3-oxohexadecanoyl-acp + ACP in the cytosol. Tetradecanoyl-[acyl-carrier protein]:malonyl-[acyl-carrier-protein] C-acyltransferase (decarboxylating) (EC 2.3.1.179, 2.3.1.41), encoded by MAGs_co_5657_fna12_4478_5752 or MAGs_co_5657_fna2_19221_18301 or MAGs_co_5657_fna5_27009_27977.
- NADP + R-3-hydroxypalmitoyl-acyl-carrierprotein- <=> H+ + NADPH + 3-oxohexadecanoyl-acp in the cytosol. (3R)-3-Hydroxypalmitoyl-[acyl-carrier-protein]:NADP+ oxidoreductase (EC 1.1.1.100), encoded by MAGs_co_5657_fna2_18252_17521 or MAGs_co_5657_fna2_19221_18301.
- H2O + Myristoyl-ACP => H+ + ACP + Myristic acid in the cytosol. fatty-acyl-ACP hydrolase (EC 3.1.2.14), no gene assigned.
- H+ + NADPH + (2E)-Tetradecenoyl-[acp] => NADP + Myristoyl-ACP in the cytosol. Tetradecanoyl-[acyl-carrier protein]:malonyl-CoA C-acyltransferase(decarboxylating, oxoacyl- and enoyl-reducing and thioester-hydrolysing) (EC 2.3.1.86, 2.3.1.85), encoded by MAGs_co_5657_fna2_19221_18301 or MAGs_co_5657_fna4_49994_49233.
- NADP + (R)-3-Hydroxybutanoyl-[acyl-carrier protein] <=> H+ + NADPH + Acetoacetyl-ACP in the cytosol. (3R)-3-Hydroxybutanoyl-[acyl-carrier protein]:NADP+ oxidoreductase (EC 1.1.1.100), encoded by MAGs_co_5657_fna2_18252_17521 or MAGs_co_5657_fna2_19221_18301.
- H+ + Malonyl-acyl-carrierprotein- + Acetyl-ACP => CO2 + Acetoacetyl-ACP + ACP in the cytosol. Acyl-[acyl-carrier-protein]:malonyl-[acyl-carrier-protein] C-acyltransferase (decarboxylating) (EC 2.3.1.179, 2.3.1.41), encoded by MAGs_co_5657_fna12_4478_5752 or MAGs_co_5657_fna2_19221_18301 or MAGs_co_5657_fna5_27009_27977.
- H+ + NADPH + (2E)-Dodecenoyl-[acp] => NADP + Dodecanoyl-ACP in the cytosol. Dodecanoyl-[acyl-carrier protein]: malonyl-CoA C-acyltransferase(decarboxylating, oxoacyl- and enoyl-reducing and thioester-hydrolysing) (EC 2.3.1.86, 2.3.1.85), encoded by MAGs_co_5657_fna2_19221_18301 or MAGs_co_5657_fna4_49994_49233.
- H+ + NADH + trans-2,3-Dehydroacyl-[acyl-carrier protein] => NAD + Acyl-[acyl-carrier protein] in the cytosol. acyl-[acyl-carrier-protein]:NAD+ oxidoreductase (EC 1.3.1.9), encoded by MAGs_co_5657_fna4_49994_49233.
- H+ + NADPH + trans-2,3-Dehydroacyl-[acyl-carrier protein] => NADP + Acyl-[acyl-carrier protein] in the cytosol. Acyl-[acyl-carrier protein]:NADP+ oxidoreductase (A-specific) (EC 1.3.1.10, 1.3.1.104, 1.3.1.39), encoded by MAGs_co_5657_fna4_49994_49233.
- R-3-hydroxypalmitoyl-acyl-carrierprotein- <=> H2O + 2-Hexadecenoyl-[acyl-carrier protein] in the cytosol. (3R)-3-Hydroxypalmitoyl-[acyl-carrier protein] hydro-lyase (EC 4.2.1.59, 4.2.1.58, 4.2.1.60, 4.2.1.61), no gene assigned.
- H+ + NADH + (2E)-Octadecenoyl-[acp] => NAD + Stearoyl-[acyl-carrier protein] in the cytosol. rxn07579 (EC 1.3.1.9), encoded by MAGs_co_5657_fna4_49994_49233.
- H2O + Stearoyl-[acyl-carrier protein] => H+ + ACP + ocdca in the cytosol. RXN-9548 (EC 3.1.2.14), no gene assigned.
- H+ + NADPH + 3-oxo-cis-dodec-5-enoyl-[acyl-carrier protein] <=> NADP + (R)-3-hydroxy-cis-dodec-5-enoyl-[acyl-carrier protein] in the cytosol. 3-oxoacyl-[acyl-carrier-protein] reductase (n-C12:1) (EC 1.1.1.100), encoded by MAGs_co_5657_fna2_18252_17521.
- (R)-3-hydroxy-cis-dodec-5-enoyl-[acyl-carrier protein] => H2O + trans-3-cis-5-dodecenoyl-[acyl-carrier protein] in the cytosol. 3-hydroxyacyl-[acyl-carrier-protein] dehydratase (n-C12:1) (EC 4.2.1.59, 4.2.1.58, 4.2.1.60, 4.2.1.61), no gene assigned.
- H+ + NADH + trans-3-cis-5-dodecenoyl-[acyl-carrier protein] <=> NAD + cis-dodec-5-enoyl-[acyl-carrier protein] in the cytosol. enoyl-[acyl-carrier-protein] reductase (NADH) (n-C12:1) (EC 1.3.1.9), encoded by MAGs_co_5657_fna4_49994_49233.
- H+ + NADPH + trans-3-cis-5-dodecenoyl-[acyl-carrier protein] <=> NADP + cis-dodec-5-enoyl-[acyl-carrier protein] in the cytosol. enoyl-[acyl-carrier-protein] reductase (NADPH) (n-C12:1) (EC 1.3.1.39, 1.3.1.10), encoded by MAGs_co_5657_fna4_49994_49233.
- H+ + NADPH + 3-oxo-cis-myristol-7-eoyl-[acyl-carrier protein] <=> NADP + (R)-3-hydroxy-cis-myristol-7-eoyl-[acyl-carrier protein] in the cytosol. 3-oxoacyl-[acyl-carrier-protein] reductase (n-C14:1) (EC 1.1.1.100), encoded by MAGs_co_5657_fna2_18252_17521.
- (R)-3-hydroxy-cis-myristol-7-eoyl-[acyl-carrier protein] => H2O + trans-3-cis-7-myristoleoyl-[acyl-carrier protein] in the cytosol. 3-hydroxyacyl-[acyl-carrier-protein] dehydratase (n-C14:1) (EC 4.2.1.59, 4.2.1.58, 4.2.1.60, 4.2.1.61), no gene assigned.
- H+ + NADH + trans-3-cis-7-myristoleoyl-[acyl-carrier protein] <=> NAD + Tetradecenoyl-ACP in the cytosol. enoyl-[acyl-carrier-protein] reductase (NADH) (n-C14:1) (EC 1.3.1.9), encoded by MAGs_co_5657_fna4_49994_49233.
- H+ + NADPH + trans-3-cis-7-myristoleoyl-[acyl-carrier protein] <=> NADP + Tetradecenoyl-ACP in the cytosol. enoyl-[acyl-carrier-protein] reductase (NADPH) (n-C14:1) (EC 1.3.1.39, 1.3.1.10), encoded by MAGs_co_5657_fna4_49994_49233.
- H+ + NADPH + 3-oxo-cis-palm-9-eoyl-[acyl-carrier protein] <=> NADP + (R)-3-hydroxy-cis-palm-9-eoyl-[acyl-carrier protein] in the cytosol. 3-oxoacyl-[acyl-carrier-protein] reductase (n-C16:1) (EC 1.1.1.100), encoded by MAGs_co_5657_fna2_18252_17521.
- (R)-3-hydroxy-cis-palm-9-eoyl-[acyl-carrier protein] => H2O + trans-3-cis-9-palmitoleoyl-[acyl-carrier protein] in the cytosol. 3-hydroxyacyl-[acyl-carrier-protein] dehydratase (n-C16:1) (EC 4.2.1.59, 4.2.1.58, 4.2.1.60, 4.2.1.61), no gene assigned.
- H+ + NADH + trans-3-cis-9-palmitoleoyl-[acyl-carrier protein] <=> NAD + Hexadecenoyl-ACP in the cytosol. enoyl-[acyl-carrier-protein] reductase (NADH) (n-C16:1) (EC 1.3.1.9), encoded by MAGs_co_5657_fna4_49994_49233.
- H+ + NADPH + trans-3-cis-9-palmitoleoyl-[acyl-carrier protein] <=> NADP + Hexadecenoyl-ACP in the cytosol. enoyl-[acyl-carrier-protein] reductase (NADPH) (n-C16:1) (EC 1.3.1.39, 1.3.1.10), encoded by MAGs_co_5657_fna4_49994_49233.
- H+ + NADPH + 3-Oxooctadecanoyl-[acyl-carrier protein] <=> NADP + R-3-Hydroxyoctadecanoyl-acyl-carrierprotein- in the cytosol. 3-oxoacyl-[acyl-carrier-protein] reductase (n-C18:0) (EC 1.1.1.100), encoded by MAGs_co_5657_fna2_18252_17521.
- R-3-Hydroxyoctadecanoyl-acyl-carrierprotein- => H2O + trans-octadec-2-enoyl-[acyl-carrier protein] in the cytosol. 3-hydroxyacyl-[acyl-carrier-protein] dehydratase (n-C18:0) (EC 4.2.1.59, 4.2.1.58, 4.2.1.60, 4.2.1.61), no gene assigned.
- H+ + NADPH + 3-oxo-cis-vacc-11-enoyl-[acyl-carrier protein] <=> NADP + (R)-3-hydroxy-cis-vacc-11-enoyl-[acyl-carrier protein] in the cytosol. 3-oxoacyl-[acyl-carrier-protein] reductase (n-C18:1) (EC 1.1.1.100), encoded by MAGs_co_5657_fna2_18252_17521.
- (R)-3-hydroxy-cis-vacc-11-enoyl-[acyl-carrier protein] => H2O + trans-3-cis-11-vacceoyl-[acyl-carrier protein] in the cytosol. 3-hydroxyacyl-[acyl-carrier-protein] dehydratase (n-C18:1) (EC 4.2.1.59, 4.2.1.58, 4.2.1.60, 4.2.1.61), no gene assigned.
- H+ + NADH + trans-3-cis-11-vacceoyl-[acyl-carrier protein] <=> NAD + Octadecenoyl-ACP in the cytosol. enoyl-[acyl-carrier-protein] reductase (NADH) (n-C18:1) (EC 1.3.1.9), encoded by MAGs_co_5657_fna4_49994_49233.
- H+ + NADPH + trans-3-cis-11-vacceoyl-[acyl-carrier protein] <=> NADP + Octadecenoyl-ACP in the cytosol. enoyl-[acyl-carrier-protein] reductase (NADPH) (n-C18:1) (EC 1.3.1.39, 1.3.1.10), encoded by MAGs_co_5657_fna4_49994_49233.
- H2O + Octadecanoyl-ACP => H+ + ACP + ocdca in the cytosol. fatty-acyl-ACP hydrolase (EC 3.1.2.14), no gene assigned.

Genes: MAGs_co_5657_fna2_19221_18301, MAGs_co_5657_fna4_49994_49233, MAGs_co_5657_fna2_18252_17521, MAGs_co_5657_fna12_4478_5752, MAGs_co_5657_fna5_27009_27977, MAGs_co_5657_fna2_2592_766

Subsystem: odd iso-branched-chain fatty acid biosynthesis